One subsystem of TBepi3256Balanced (celawson87/reverseEcology), a genome-scale metabolic model of an organism or community that the file does not name: 6 reactions and 5 genes.

reaction | equation | compartment | EC | gene rule | PMID
citrate hydro-lyase | Citrate <-> Isocitrate | cytoplasm | 4.2.1.3 | unknown genes and kb|g.236059.CDS.901 | -
Isocitrate:NADP+ oxidoreductase (decarboxylating) | NADP + Isocitrate <-> H+ + Oxalosuccinate + NADPH | cytoplasm | 1.1.1.42 | kb|g.236059.CDS.370 | -
Oxalosuccinate:NADP+ oxidoreductase (decarboxylating) | H+ + Oxalosuccinate -> CO2 + 2-Oxoglutarate | cytoplasm | 1.1.1.42 | kb|g.236059.CDS.370 | -
2-oxoglutarate synthase (rev) | H+ + CO2 + Succinyl-CoA + Reducedferredoxin <-> CoA + 2-Oxoglutarate + Oxidizedferredoxin | cytoplasm | 1.2.7.3 | kb|g.236059.CDS.464 or kb|g.236059.CDS.465 | -
(S)-Malate hydro-lyase | L-Malate <-> Fumarate + H2O | cytoplasm | 4.2.1.2 | kb|g.236059.CDS.524 | -
citrate hydro-lyase | Citrate <-> H2O + cis-Aconitate | cytoplasm | 4.2.1.3, 4.2.1.4 | unknown gene and kb|g.236059.CDS.901 | -

Genes: kb|g.236059.CDS.370, kb|g.236059.CDS.901, kb|g.236059.CDS.524, kb|g.236059.CDS.464, kb|g.236059.CDS.465

Subsystem: TCA Cycle